One subsystem of 1230734.0 (lanl/friendlyNets), a genome-scale metabolic model of Clostridiales bacterium S5-A14a: 9 reactions and 4 genes.
The model file names no subsystems; reactions are grouped by the subsystem or pathway that their identifiers have in BiGG, VMH, KEGG or MetaCyc, so a group may be only a fragment of its pathway.

reaction | equation | compartment | EC | gene rule | PMID
ATP:pantothenate 4'-phosphotransferase | PAN + ATP => ADP + H+ + 4-phosphopantothenate | cytosol | 2.7.1.33 | KGF08799.1 | -
(R)-4'-Phosphopantothenate:L-cysteine ligase | CTP + L-Cysteine + 4-phosphopantothenate => (R)-4'-Phosphopantothenoyl-L-cysteine + PPi + CMP + 2 H+ | cytosol | 6.3.2.5 | KGF10111.1 | -
N-[(R)-4'-Phosphopantothenoyl]-L-cysteine carboxy-lyase | H+ + (R)-4'-Phosphopantothenoyl-L-cysteine => CO2 + Phosphopantetheine | cytosol | 4.1.1.36 | KGF10111.1 | -
ATP:pantetheine-4'-phosphate adenylyltransferase | Phosphopantetheine + ATP => PPi + Dephospho-CoA | cytosol | 2.7.7.3 | KGF08938.1 | -
ATP:dephospho-CoA 3'-phosphotransferase | Dephospho-CoA + ATP => ADP + CoA + H+ | cytosol | 2.7.1.24 | KGF08999.1 | -
(R)-4'-Phosphopantothenate:L-cysteine ligase | ATP + L-Cysteine + 4-phosphopantothenate => PPi + AMP + 2 H+ + (R)-4'-Phosphopantothenoyl-L-cysteine | cytosol | 6.3.2.5, 6.3.2.51 | KGF10111.1 | -
ATP:pantothenate 4'-phosphotransferase | N-Pantothenoylcysteine + ATP => ADP + H+ + (R)-4'-Phosphopantothenoyl-L-cysteine | cytosol | 2.7.1.33 | KGF08799.1 | -
ATP:pantothenate 4'-phosphotransferase | Pantetheine + ATP => ADP + H+ + Phosphopantetheine | cytosol | 2.7.1.33, 2.7.1.34 | KGF08799.1 | -
CoA:apo-[acyl-carrier-protein] pantetheinephosphotransferase | CoA + apo-ACP => Adenosine 3-5-bisphosphate + ACP | cytosol | 2.7.8.-, 2.7.8.7 | - | -

Genes: KGF10111.1, KGF08999.1, KGF08938.1, KGF08799.1

Subsystem: Pantothenate and CoA biosynthesis